AGORA2 Streptococcus pneumoniae GA47461: Lysine metabolism
Organism: Streptococcus pneumoniae GA47461
8 reactions and 8 genes.

reaction | equation | compartment | EC | gene rule | PMID
4-hydroxy-tetrahydrodipicolinate synthase | L-Aspartate 4-semialdehyde + Pyruvate <-> 4-hydroxy-tetrahydrodipicolinate + H2O + H+ | cytosol | - | 760838.3.1065.peg or 760838.3.1614.peg | -
4-hydroxy-tetrahydrodipicolinate reductase | 4-hydroxy-tetrahydrodipicolinate + H+ + NADH <-> H2O + NAD+ + 2,3,4,5-Tetrahydrodipicolinate | cytosol | - | 760838.3.1370.peg | -
L,L-diaminopimelate aminotransferase (irreversible) | L-glutamate + H2O + H+ + 2,3,4,5-Tetrahydrodipicolinate -> LL-2,6-Diaminoheptanedioate + 2-Oxoglutarate | cytosol | - | 760838.3.1898.peg | -
Acetyl-L,L-diaminopimelate aminotransferase | 2-Oxoglutarate + N6-Acetyl-LL-2,6-diaminoheptanedioate <-> N Acetyl L 2 amino 6 oxopimelate + L-glutamate | cytosol | 2.6.1.- | 760838.3.1897.peg | -
2,3,4,5-Tetrahydrodipicolinate conversion to L-2-Amino-6-oxopimelate (spontaneous) | H2O + H+ + 2,3,4,5-Tetrahydrodipicolinate -> L-2-Amino-6-oxopimelate | cytosol | - | - | -
N-acetyl-L,L-diaminopimelate deacetylase irreversible | H2O + N6-Acetyl-LL-2,6-diaminoheptanedioate -> LL-2,6-Diaminoheptanedioate + Acetate | cytosol | - | CN57_RS12555 | -
diaminopimelate decarboxylase | meso-2,6-Diaminoheptanedioate + H+ -> CO2 + L-lysine | cytosol | 4.1.1.20 | CN57_RS11820 | -
lysine decarboxylase | H+ + L-lysine -> 1,5-Diaminopentane + CO2 | cytosol | 4.1.1.18 | CN57_RS07195 | -

Genes: 760838.3.1898.peg, 760838.3.1370.peg, 760838.3.1065.peg, 760838.3.1614.peg, 760838.3.1897.peg, CN57_RS12555, CN57_RS11820, CN57_RS07195